One subsystem of blankName (saracardoso/Metabolic_Models), a genome-scale metabolic model of Homo sapiens: 4034 reactions and 586 genes (part 17 of 20).

reaction | equation | compartment | EC | gene rule | PMID
Transport (ATP-Dependent) into Extracellular Space | 15-deoxy-prostaglandin J2 [cytosol] + ATP [cytosol] + H2O [cytosol] → ADP [cytosol] + H+ [cytosol] + Pi [cytosol] + 15-deoxy-prostaglandin J2 [extracellular] | several | - | ABCC1 or ABCC4 | 12835412, 18353444
Transport (ATP-Dependent) into Extracellular Space | 11-dehydro-thromboxane B2 [cytosol] + ATP [cytosol] + H2O [cytosol] → ADP [cytosol] + H+ [cytosol] + Pi [cytosol] + 11-dehydro-thromboxane B2 [extracellular] | several | 3.6.3.44 | ABCC1 or ABCC4 | 12835412, 18353444
Transport by Ent1/Ent2 into Extracellular Space | quinonoid dihydrobiopterin [extracellular] ⇌ quinonoid dihydrobiopterin [cytosol] | several | - | SLC29A1 or SLC29A2 | 20956085
Export Mediated by ATP Binding Cassette (ABC) Transporters | ATP [cytosol] + H2O [cytosol] + sphingosine-1-phosphate [cytosol] → ADP [cytosol] + H+ [cytosol] + Pi [cytosol] + sphingosine-1-phosphate [extracellular] | several | 3.6.3.44 | ABCC1 or ABCA1 | -
Tyraminium Transport, Cytosol | tyramine [cytosol] → tyramine [extracellular] | several | 3.6.3.44 | SLC22A2 or SLC22A3 or SLC22A1 | 16722235 Closed in the default model.
Facilitated Diffusion Through Uniport Octs Transporters into Extracellular Space | 1,3-diaminopropane [cytosol] ⇌ 1,3-diaminopropane [extracellular] | several | - | SLC22A2 or SLC22A3 or SLC22A1 | 23458604, 21128598
(3, 4-Dihydroxyphenyl)Acetate (Dopac) Transport, Cytosol | 3,4-dihydroxyphenylacetate [cytosol] ⇌ 3,4-dihydroxyphenylacetate [extracellular] | several | - | SLC22A8 or SLC22A6 | 14737013
3, 4-Dihydroxymandelate Transport, Cytosol | 3,4-dihydroxymandelate [cytosol] ⇌ 3,4-dihydroxymandelate [extracellular] | several | - | SLC22A8 or SLC22A6 | 14737013
5-Methoxytryptophol Transport, Cytosol | 5-methoxytryptophol [cytosol] ⇌ 5-methoxytryptophol [extracellular] | several | - | SLC22A8 or SLC22A6 | 14737013
Transport of Isobutyrylglycine into Cytosol | isobutyrylglycine [mitochondria] → isobutyrylglycine [cytosol] | several | - | - | 20836999 Closed in the default model.
Transport of Isobutyrylglycine into Extracellular Space | isobutyrylglycine [cytosol] → isobutyrylglycine [extracellular] | several | 3.1.2.2 | - | 20836999 Closed in the default model.
Transport of N-Acetyl-L-Cysteine into Cytosol | N-acetyl-L-cysteine [mitochondria] ⇌ N-acetyl-L-cysteine [cytosol] | several | - | - | -
Transport of N-Acetyl-L-Cysteine into Extracellular Space | N-acetyl-L-cysteine [cytosol] ⇌ N-acetyl-L-cysteine [extracellular] | several | - | - | -
Transport of Trans-4-Coumarate, Mitochondrial | 4-coumarate [mitochondria] ⇌ 4-coumarate [cytosol] | several | - | - | -
Transport of 4-Hydroxybenzoate, Extracellular Space | 4-hydroxybenzoate [cytosol] → 4-hydroxybenzoate [extracellular] | several | - | - | -
Transport of Succinic Semialdehyde, Mitochondrial | succinate semialdehyde [mitochondria] → succinate semialdehyde [cytosol] | several | - | - | - Closed in the default model.
Transport of Succinic Semialdehyde, Extracellular Space | succinate semialdehyde [cytosol] → succinate semialdehyde [extracellular] | several | 3.1.2.2 | - | - Closed in the default model.
Transport of 15(R)-HEPE, Endoplasmatic Reticulum, Active Transport | 15(R)-HEPE [endoplasmic reticulum] + ATP [endoplasmic reticulum] + H2O [endoplasmic reticulum] → 15(R)-HEPE [cytosol] + ADP [endoplasmic reticulum] + H+ [endoplasmic reticulum] + Pi [endoplasmic reticulum] | several | - | - | 24653705, 9831619, 5555776, 23104810 Closed in the default model.
Transport of 15(R)-HEPE, Extracellular Space, Active Transport | 15(R)-HEPE [cytosol] + ATP [cytosol] + H2O [cytosol] → ADP [cytosol] + H+ [cytosol] + Pi [cytosol] + 15(R)-HEPE [extracellular] | several | 3.1.2.2 | - | 24653705, 9831619, 5555776, 23104810
Transport of Succinic Semialdehyde, Mitochondrial | ecgonine-methyl ester [endoplasmic reticulum] ⇌ ecgonine-methyl ester [cytosol] | several | - | - | -
Transport of Succinic Semialdehyde, Extracellular Space | ecgonine-methyl ester [cytosol] ⇌ ecgonine-methyl ester [extracellular] | several | - | - | -
Transport of 12 Hydroxy Arachidonic Acid, Endoplasmatic Reticulum, Active Transport | 12-hydroxy-arachidonate [endoplasmic reticulum] + ATP [endoplasmic reticulum] + H2O [endoplasmic reticulum] → ADP [endoplasmic reticulum] + H+ [endoplasmic reticulum] + Pi [endoplasmic reticulum] + 12-hydroxy-arachidonate [cytosol] | several | - | - | 9831619, 5555776, 23104810
Transport of 12 Hydroxy Arachidonic Acid, Extracellular Space, Active Transport | ATP [cytosol] + H2O [cytosol] + 12-hydroxy-arachidonate [cytosol] → ADP [cytosol] + H+ [cytosol] + Pi [cytosol] + 12-hydroxy-arachidonate [extracellular] | several | - | - | 9831619, 5555776, 23104810
Transport of 18 Hydroxy Arachidonic Acid, Endoplasmatic Reticulum, Active Transport | 18-hydroxy-arachidonate [endoplasmic reticulum] + ATP [endoplasmic reticulum] + H2O [endoplasmic reticulum] → ADP [endoplasmic reticulum] + H+ [endoplasmic reticulum] + Pi [endoplasmic reticulum] + 18-hydroxy-arachidonate [cytosol] | several | - | - | 9831619, 5555776, 23104810
Transport of 18 Hydroxy Arachidonic Acid, Extracellular Space, Active Transport | ATP [cytosol] + H2O [cytosol] + 18-hydroxy-arachidonate [cytosol] → ADP [cytosol] + H+ [cytosol] + Pi [cytosol] + 18-hydroxy-arachidonate [extracellular] | several | - | - | 9831619, 5555776, 23104810
Transport of Squalene, Endoplasmatic Reticulum, within Chylomicron | squalene [endoplasmic reticulum] → squalene [cytosol] | several | - | - | 10998465 Closed in the default model.
Transport of Squalene, Extracellular Space, within Chylomicron | squalene [cytosol] → squalene [extracellular] | several | - | - | 10998465
Transport of 5-Guanidino-2-Oxopentanoic Acid, Peroxisomal | 5-guanidino-2-oxopentanoate [peroxisome] ⇌ 5-guanidino-2-oxopentanoate [cytosol] | several | - | - | -
Transport of 5-Guanidino-2-Oxopentanoic Acid, Extracellular | 5-guanidino-2-oxopentanoate [cytosol] ⇌ 5-guanidino-2-oxopentanoate [extracellular] | several | - | - | -
Transport of 3Beta-Hydroxyandrost-5-En-17-One | ATP [cytosol] + dehydroepiandrosterone [cytosol] + H2O [cytosol] → ADP [cytosol] + H+ [cytosol] + Pi [cytosol] + dehydroepiandrosterone [extracellular] | several | - | - | 15448171
Transport of 16Alpha-Hydroxydehydroepiandrosterone, Endoplasmatic Reticulum | 16alpha-hydroxydehydroepiandrosterone [endoplasmic reticulum] + ATP [cytosol] + H2O [cytosol] → ADP [cytosol] + H+ [cytosol] + Pi [cytosol] + 16alpha-hydroxydehydroepiandrosterone [cytosol] | several | - | - | 15290871 Closed in the default model.
Transport of 16Alpha-Hydroxydehydroepiandrosterone, Extracellular | ATP [cytosol] + H2O [cytosol] + 16alpha-hydroxydehydroepiandrosterone [cytosol] → ADP [cytosol] + H+ [cytosol] + Pi [cytosol] + 16alpha-hydroxydehydroepiandrosterone [extracellular] | several | - | ABCB1 | 15290871 Closed in the default model.
Transport of 5Alpha-Androstane-3, 17-Dione, Endoplasmatic Reticulum | 5alpha-androstane-3,17-dione [endoplasmic reticulum] + ATP [cytosol] + H2O [cytosol] → 5alpha-androstane-3,17-dione [cytosol] + ADP [cytosol] + H+ [cytosol] + Pi [cytosol] | several | - | - | 15290871 Closed in the default model.
Transport of 5Alpha-Androstane-3, 17-Dione, Extracellular | 5alpha-androstane-3,17-dione [cytosol] + ATP [cytosol] + H2O [cytosol] → ADP [cytosol] + H+ [cytosol] + Pi [cytosol] + 5alpha-androstane-3,17-dione [extracellular] | several | - | ABCB1 | 15290871
Transport of Estrone, Extracellular | ATP [cytosol] + estrone [cytosol] + H2O [cytosol] → ADP [cytosol] + H+ [cytosol] + Pi [cytosol] + estrone [extracellular] | several | - | - | 15290871, 11105986
Transport of 2-Hydroxyestrone, Extracellular | 2-hydroxyestrone [cytosol] + ATP [cytosol] + H2O [cytosol] → ADP [cytosol] + H+ [cytosol] + Pi [cytosol] + 2-hydroxyestrone [extracellular] | several | - | - | 15290871, 11105986
Transport of Cholesterol-Ester-Palm, Endoplasmatic Reticulum, within Lipoproteins | cholesterol-ester-palm [endoplasmic reticulum] → cholesterol-ester-palm [cytosol] | several | - | - | 10998465 Closed in the default model.
Transport of Cholesterol-Ester-Palm, Extracellular Space, within Lipoproteins | cholesterol-ester-palm [cytosol] → cholesterol-ester-palm [extracellular] | several | - | - | 10998465 Closed in the default model.
Transport of (24S)-24-Hydroxycholesterol, Endoplasmatic Reticulum, within Lipoproteins | 24-hydroxycholesterol [endoplasmic reticulum] → 24-hydroxycholesterol [cytosol] | several | - | - | 10998465 Closed in the default model.
Transport of (24S)-24-Hydroxycholesterol, Extracellular Space, within Lipoproteins | 24-hydroxycholesterol [cytosol] → 24-hydroxycholesterol [extracellular] | several | - | - | 10998465
Transport of 25-Hydroxycholesterol, Endoplasmatic Reticulum, within Lipoproteins | 25-hydroxycholesterol [endoplasmic reticulum] → 25-hydroxycholesterol [cytosol] | several | - | - | 10998465
Transport of 25-Hydroxycholesterol, Extracellular Space, within Lipoproteins | 25-hydroxycholesterol [cytosol] → 25-hydroxycholesterol [extracellular] | several | - | - | 10998465
Transport of Desmosterol, Endoplasmatic Reticulum, within Lipoproteins | desmosterol [endoplasmic reticulum] → desmosterol [cytosol] | several | - | - | 10998465 Closed in the default model.
Transport of Desmosterol, Extracellular Space, within Lipoproteins | desmosterol [cytosol] → desmosterol [extracellular] | several | - | - | 10998465
Transport of 3-Iodo-L-Tyrosine | 3-iodo-L-tyrosine [cytosol] + Na+ [extracellular] ⇌ Na+ [cytosol] + 3-iodo-L-tyrosine [extracellular] | several | - | - | -
Transport of 3, 5-Diiodo-L-Tyrosine | 3,5-diiodo-L-tyrosine [cytosol] + Na+ [extracellular] ⇌ Na+ [cytosol] + 3,5-diiodo-L-tyrosine [extracellular] | several | - | - | -
Transport of 13-Cis-Retinoate | 13-cis-retinoate [cytosol] ⇌ 13-cis-retinoate [extracellular] | several | - | - | -
Transport of 9-Cis-Retinoate | 9-cis-retinoate [cytosol] ⇌ 9-cis-retinoate [extracellular] | several | - | - | -
2, 5-Dihydroxybenzoate Diffusion, Cytosol | 2,5-dihydroxybenzoate [cytosol] ⇌ 2,5-dihydroxybenzoate [extracellular] | several | - | - | -
Formyl-N-Acetyl-5-Methoxykynurenamine Diffusion, Cytosol | formyl-N-acetyl-5-methoxykynurenamine [cytosol] ⇌ formyl-N-acetyl-5-methoxykynurenamine [extracellular] | several | - | - | -
Peroxynitrite Diffusion, Cytosol | peroxynitrite [cytosol] ⇌ peroxynitrite [extracellular] | several | - | - | 19267456
Transport of HomocysteineThiolactone | homocysteine-thiolactone [cytosol] ⇌ homocysteine-thiolactone [extracellular] | several | - | - | 22406444
Transport (ATP-Dependent) into Extracellular Space | ATP [cytosol] + gamma-glutamyl-cysteine [cytosol] + H2O [cytosol] → ADP [cytosol] + H+ [cytosol] + Pi [cytosol] + gamma-glutamyl-cysteine [extracellular] | several | - | - | 12897433
Melatonin Diffusion, Cytosol | melatonin [cytosol] → melatonin [extracellular] | several | - | - | 15649735
6-Hydroxymelatonin Diffusion, Cytosol | 6-hydroxymelatonin [cytosol] → 6-hydroxymelatonin [extracellular] | several | - | - | -
Assumed Passive Diffusion into Extracellular Space | picolinic acid [cytosol] ⇌ picolinic acid [extracellular] | several | - | - | -
Assumed Passive Diffusion into Extracellular Space | uroporphyrin I [cytosol] ⇌ uroporphyrin I [extracellular] | several | - | - | -
Assumed Passive Diffusion into Extracellular Space | porphobilinogen [cytosol] ⇌ porphobilinogen [extracellular] | several | - | - | -
Assumed Passive Diffusion into Extracellular Space | propane-1,2-diol [cytosol] ⇌ propane-1,2-diol [extracellular] | several | - | - | -
Assumed Passive Diffusion into Extracellular Space | S-adenosylmethioninamine [cytosol] → S-adenosylmethioninamine [extracellular] | several | - | - | 12031851 Closed in the default model.
Assumed Passive Diffusion into Extracellular Space | L-xylulose [cytosol] ⇌ L-xylulose [extracellular] | several | - | - | -
Assumed Passive Diffusion into Extracellular Space | D-xylulose [cytosol] ⇌ D-xylulose [extracellular] | several | - | - | -
Assumed Passive Diffusion into Extracellular Space | D-gluconic acid [cytosol] ⇌ D-gluconic acid [extracellular] | several | - | - | -
Assumed Passive Diffusion into Extracellular Space | malonic-dialdehyde [cytosol] ⇌ malonic-dialdehyde [extracellular] | several | - | - | 7132582
Assumed Passive Diffusion into Extracellular Space | imidazole-4-acetate [extracellular] ⇌ imidazole-4-acetate [cytosol] | several | - | - | -
Passive Diffusion into Extracellular Space | sphinganine [extracellular] ⇌ sphinganine [cytosol] | several | - | - | 16009329, 25133174
MAR08737 | sphinganine [cytosol] ⇌ sphinganine [endoplasmic reticulum] | several | - | - | -
Assumed Passive Diffusion into Extracellular Space | 2-arachidonoylglycerol [cytosol] ⇌ 2-arachidonoylglycerol [extracellular] | several | - | - | 16808043, 25817877
Transport (ATP-Dependent) into Extracellular Space | 12,13-hydroxyoctadec-9(z)-enoate [cytosol] + ATP [cytosol] + H2O [cytosol] → ADP [cytosol] + H+ [cytosol] + Pi [cytosol] + 12,13-hydroxyoctadec-9(z)-enoate [extracellular] | several | - | - | 9831619, 5555776, 23104810
Transport (ATP-Dependent) into Extracellular Space | 9,10-hydroxyoctadec-12(Z)-enoate [cytosol] + ATP [cytosol] + H2O [cytosol] → ADP [cytosol] + H+ [cytosol] + Pi [cytosol] + 9,10-hydroxyoctadec-12(Z)-enoate [extracellular] | several | - | - | 9831619, 5555776, 23104810
Transport to Extracellular Space | fructose-1,6-bisphosphate [cytosol] ⇌ fructose-1,6-bisphosphate [extracellular] | several | - | - | -
Transport of Cocaine | cocaine [extracellular] ⇌ cocaine [cytosol] | several | - | - | -
Transport of Cocaine, Endoplasmic Reticulum | cocaine [cytosol] ⇌ cocaine [endoplasmic reticulum] | several | - | - | -
Transport of 5-Amino-2-Oxopentanoic Acid, Peroxisome | 5-amino-2-oxopentanoic acid [peroxisome] ⇌ 5-amino-2-oxopentanoic acid [cytosol] | several | - | - | -
Transport of 5-Amino-2-Oxopentanoic Acid, Extracellular | 5-amino-2-oxopentanoic acid [cytosol] ⇌ 5-amino-2-oxopentanoic acid [extracellular] | several | - | - | -
Transport of Lanosterol, Endoplasmic Reticulum | lanosterol [endoplasmic reticulum] → lanosterol [cytosol] | several | - | - | - Closed in the default model.
Transport of Lanosterol | lanosterol [cytosol] → lanosterol [extracellular] | several | - | - | 10998465
Dopamine 4-0-Sulfate Transport (Diffusion) | Dopamine 4-O-Sulphate [cytosol] → Dopamine 4-O-Sulphate [extracellular] | several | - | - | 23826355
Dopamine 4-O-Glucuronide Transport | ATP [cytosol] + H2O [cytosol] + Dopamine-4-O-Glucuronide [cytosol] → ADP [cytosol] + H+ [cytosol] + Pi [cytosol] + Dopamine-4-O-Glucuronide [extracellular] | several | 3.6.3.44 | ABCC1 | -
Dopamine 3-O-Glucuronide Transport | ATP [cytosol] + H2O [cytosol] + Dopamine-3-O-Glucuronide [cytosol] → ADP [cytosol] + H+ [cytosol] + Pi [cytosol] + Dopamine-3-O-Glucuronide [extracellular] | several | 3.6.3.44 | ABCC1 | 8640791
Transport of 5-S-Glutathionyl-L-Dopa | 5-S-glutathionyl-L-dopa [cytosol] + ATP [cytosol] + H2O [cytosol] → ADP [cytosol] + H+ [cytosol] + Pi [cytosol] + 5-S-glutathionyl-L-dopa [extracellular] | several | 3.6.3.44 | RALBP1 or ABCC1 | 9164836
Transport of 5-S-Cysteinyldopa | 5-S-cysteinyldopa [cytosol] → 5-S-cysteinyldopa [extracellular] | several | - | - | - Closed in the default model.
Transport of 4-S-Glutathionyl-5, 6-Dihydroxyindoline | ATP [cytosol] + H2O [cytosol] + 4-S-Glutathionyl-5,6-Dihydroxyindoline [cytosol] → ADP [cytosol] + H+ [cytosol] + Pi [cytosol] + 4-S-Glutathionyl-5,6-Dihydroxyindoline [extracellular] | several | - | - | -
Transport of 5-S-Cysteinyldopamine | 5-S-Cysteinyldopamine [cytosol] → 5-S-Cysteinyldopamine [extracellular] | several | - | - | - Closed in the default model.
Transport of 5-S-Glutathionyl-Dopamine | 5-S-glutathionyl-dopamine [cytosol] + ATP [cytosol] + H2O [cytosol] → ADP [cytosol] + H+ [cytosol] + Pi [cytosol] + 5-S-glutathionyl-dopamine [extracellular] | several | 3.6.3.44 | RALBP1 or ABCC1 | -
Transport of 6, 7-Dihydroxy-1, 2, 3, 4-Tetrahydroisoquinoline | 6,7-dihydroxy-1,2,3,4-tetrahydroisoquinoline [cytosol] → 6,7-dihydroxy-1,2,3,4-tetrahydroisoquinoline [extracellular] | several | - | - | 8420138 Closed in the default model.
Transport of 6, 7-Dihydroxy-1, 2, 3, 4-Tetrahydroisoquinoline | 1,2-dehydrosalsolinol [cytosol] ⇌ 1,2-dehydrosalsolinol [extracellular] | several | - | - | 8420138
Ganglioside Ga1 (Asialo Gm1) Endocytosis | GA1 [extracellular] → GA1 [lysosome] | several | - | - | -
Lactosylceramide Endocytosis | Galactosyl Glucosyl Ceramide [extracellular] → Galactosyl Glucosyl Ceramide [Golgi apparatus] | several | - | - | - Closed in the default model.
Lactosylceramide Endocytosis | Galactosyl Glucosyl Ceramide [extracellular] → Galactosyl Glucosyl Ceramide [lysosome] | several | - | - | - Closed in the default model.
Ganglioside Gd3 Endocytosis | GD3 [extracellular] → GD3 [Golgi apparatus] | several | - | - | -
Ganglioside Gd3 Endocytosis | GD3 [extracellular] → GD3 [lysosome] | several | - | - | - Closed in the default model.
Transport of Gd3, Lysosomal | GD3 [lysosome] → GD3 [cytosol] | several | - | - | -
Ganglioside Gm1 Endocytosis | Ganglioside Gm1 [extracellular] → Ganglioside Gm1 [lysosome] | several | - | - | -
Ganglioside Gm2 Endocytosis | GM2 [extracellular] → GM2 [Golgi apparatus] | several | - | - | -
Ganglioside Gm2 Endocytosis | GM2 [extracellular] → GM2 [lysosome] | several | - | - | - Closed in the default model.
Omega Hydroxy Testosterone Transport | 19-hydroxytestosterone [cytosol] ⇌ 19-hydroxytestosterone [endoplasmic reticulum] | several | - | - | -
UDPgalactose Transport (Nuclear) | UDP-galactose [cytosol] → UDP-galactose [nucleus] | several | - | - | - Closed in the default model.
UDPgalactose Transport, Endoplasmatic Reticulum | UDP-galactose [cytosol] → UDP-galactose [endoplasmic reticulum] | several | - | - | - Closed in the default model.
Fatty Acid Intracellular Transport, Mitochondrial | (9Z,12Z,15Z,18Z)-tetracosatetraenoyl-CoA [cytosol] ⇌ (9Z,12Z,15Z,18Z)-tetracosatetraenoyl-CoA [mitochondria] | several | - | - | -
Fatty Acid Intracellular Transport, Mitochondrial | (6Z,9Z,12Z,15Z,18Z)-tetracosapentaenoyl-CoA [cytosol] ⇌ (6Z,9Z,12Z,15Z,18Z)-tetracosapentaenoyl-CoA [mitochondria] | several | - | - | -
Fatty Acid Intracellular Transport, Mitochondrial | (9Z,12Z,15Z,18Z,21Z)-tetracosapentaenoyl-CoA [cytosol] ⇌ (9Z,12Z,15Z,18Z,21Z)-tetracosapentaenoyl-CoA [mitochondria] | several | - | - | -
Transport of 3, 4-Dihydroxyphenylethanol via Passive Diffusion | 3,4-Dihydroxyphenylethanol [extracellular] ⇌ 3,4-Dihydroxyphenylethanol [cytosol] | several | - | - | -
Galactocerebroside Intracellular Transport | D-galactosyl-N-acylsphingosine [cytosol] ⇌ D-galactosyl-N-acylsphingosine [endoplasmic reticulum] | several | - | - | -
Galactocerebroside Intracellular Transport | D-galactosyl-N-acylsphingosine [cytosol] → D-galactosyl-N-acylsphingosine [nucleus] | several | - | - | - Closed in the default model.
Ceramide Transport Protei | ceramide pool [cytosol] → ceramide pool [nucleus] | several | - | - | - Closed in the default model.
Transport of Gd1A | GD1a [Golgi apparatus] → GD1a [cytosol] | several | - | - | - Closed in the default model.
ADP/ATP Transporter, Golgi | ADP [Golgi apparatus] + ATP [cytosol] → ADP [cytosol] + ATP [Golgi apparatus] | several | - | - | -
Transport of Gd1B | GD1b [cytosol] ⇌ GD1b [lysosome] | several | - | - | -
Adenosine 3', 5'-Bisphosphate Lysosome Transport | PAP [lysosome] → PAP [cytosol] | several | - | - | -
Glucuronidated bile acid excretion (CA-24G) | ATP [cytosol] + H2O [cytosol] + Cholic acid-24glucuronide, CA-24G [cytosol] → ADP [cytosol] + H+ [cytosol] + Pi [cytosol] + Cholic acid-24glucuronide, CA-24G [extracellular] | several | - | ABCC2 or ABCC3 or ABCG2 | 10529008, 25210150 Closed in the default model.
Glucuronidated Compound Transport (CA-24G) | Cholic acid-24glucuronide, CA-24G [cytosol] → Cholic acid-24glucuronide, CA-24G [endoplasmic reticulum] | several | - | - | - Closed in the default model.
Glucuronidated bile acid excretion (CDCA-24G) | ATP [cytosol] + H2O [cytosol] + Chenodeoxycholic acid-24glucuronide, CDCA-24G [cytosol] → ADP [cytosol] + H+ [cytosol] + Pi [cytosol] + Chenodeoxycholic acid-24glucuronide, CDCA-24G [extracellular] | several | - | ABCC2 or ABCB11 or ABCC3 or ABCG2 | 10529008, 25210150 Closed in the default model.
Glucuronidated Compound Transport (CDCA-24G) | Chenodeoxycholic acid-24glucuronide, CDCA-24G [cytosol] → Chenodeoxycholic acid-24glucuronide, CDCA-24G [endoplasmic reticulum] | several | - | - | - Closed in the default model.
Glucuronidated bile acid excretion (CDCA-3G) | ATP [cytosol] + H2O [cytosol] + Chenodeoxycholic acid-3glucuronide, CDCA-3G [cytosol] → ADP [cytosol] + H+ [cytosol] + Pi [cytosol] + Chenodeoxycholic acid-3glucuronide, CDCA-3G [extracellular] | several | - | ABCC2 or ABCB11 or ABCC3 or ABCG2 | 10529008, 25210150 Closed in the default model.
Glucuronidated Compound Transport (CDCA-3G) | Chenodeoxycholic acid-3glucuronide, CDCA-3G [cytosol] → Chenodeoxycholic acid-3glucuronide, CDCA-3G [endoplasmic reticulum] | several | - | - | - Closed in the default model.
Glucuronidated bile acid excretion (DCA-24g) | ATP [cytosol] + H2O [cytosol] + Deoxycholic acid-24glucuronide, CDA-24G [cytosol] → ADP [cytosol] + H+ [cytosol] + Pi [cytosol] + Deoxycholic acid-24glucuronide, CDA-24G [extracellular] | several | - | ABCC2 or ABCB11 or ABCC3 or ABCG2 | 10529008, 25210150 Closed in the default model.
Glucuronidated Compound Transport (DCA-24g) | Deoxycholic acid-24glucuronide, CDA-24G [cytosol] → Deoxycholic acid-24glucuronide, CDA-24G [endoplasmic reticulum] | several | - | - | - Closed in the default model.
Glucuronidated bile acid excretion (DCA-3G) | ATP [cytosol] + H2O [cytosol] + Deoxycholic acid-3glucuronide, CDA-3G [cytosol] → ADP [cytosol] + H+ [cytosol] + Pi [cytosol] + Deoxycholic acid-3glucuronide, CDA-3G [extracellular] | several | - | ABCC2 or ABCB11 or ABCC3 or ABCG2 | 10529008, 25210150 Closed in the default model.
Glucuronidated Compound Transport (DCA-3G) | Deoxycholic acid-3glucuronide, CDA-3G [cytosol] → Deoxycholic acid-3glucuronide, CDA-3G [endoplasmic reticulum] | several | - | - | - Closed in the default model.
Glucuronidated bile acid excretion (HCA-24G) | ATP [cytosol] + H2O [cytosol] + Hyocholic acid-24glucuronide, HCA-24G [cytosol] → ADP [cytosol] + H+ [cytosol] + Pi [cytosol] + Hyocholic acid-24glucuronide, HCA-24G [extracellular] | several | - | ABCC2 or ABCB11 or ABCC3 or ABCG2 | 10529008, 25210150 Closed in the default model.
Glucuronidated Compound Transport (HCA-24G) | Hyocholic acid-24glucuronide, HCA-24G [cytosol] → Hyocholic acid-24glucuronide, HCA-24G [endoplasmic reticulum] | several | - | - | - Closed in the default model.
Glucuronidated bile acid excretion (HCA-6G) | ATP [cytosol] + H2O [cytosol] + Hyocholic acid-6glucuronide, HCA-6G [cytosol] → ADP [cytosol] + H+ [cytosol] + Pi [cytosol] + Hyocholic acid-6glucuronide, HCA-6G [extracellular] | several | - | ABCC2 or ABCB11 or ABCC3 or ABCG2 | 10529008, 25210150 Closed in the default model.
Glucuronidated Compound Transport (HCA-6G) | Hyocholic acid-6glucuronide, HCA-6G [cytosol] → Hyocholic acid-6glucuronide, HCA-6G [endoplasmic reticulum] | several | - | - | - Closed in the default model.
Glucuronidated bile acid excretion (HDCA-24G) | ATP [cytosol] + H2O [cytosol] + Hyodeoxycholic acid-24glucuronide, HDCA-24G [cytosol] → ADP [cytosol] + H+ [cytosol] + Pi [cytosol] + Hyodeoxycholic acid-24glucuronide, HDCA-24G [extracellular] | several | - | ABCC2 or ABCB11 or ABCC3 or ABCG2 | 10529008, 25210150 Closed in the default model.
Glucuronidated Compound Transport (HDCA-24G) | Hyodeoxycholic acid-24glucuronide, HDCA-24G [cytosol] → Hyodeoxycholic acid-24glucuronide, HDCA-24G [endoplasmic reticulum] | several | - | - | - Closed in the default model.
Glucuronidated bile acid excretion (HDCA-6G) | ATP [cytosol] + H2O [cytosol] + Hyodeoxycholic acid-6glucuronide, HDCA-6G [cytosol] → ADP [cytosol] + H+ [cytosol] + Pi [cytosol] + Hyodeoxycholic acid-6glucuronide, HDCA-6G [extracellular] | several | - | ABCC2 or ABCB11 or ABCC3 or ABCG2 | 10529008, 25210150 Closed in the default model.
Glucuronidated Compound Transport (HDCA-6G) | Hyodeoxycholic acid-6glucuronide, HDCA-6G [cytosol] → Hyodeoxycholic acid-6glucuronide, HDCA-6G [endoplasmic reticulum] | several | - | - | - Closed in the default model.
Glucuronidated bile acid excretion (LCA-24G) | ATP [cytosol] + H2O [cytosol] + Lithocholic acid-24glucuronide, CDCA-24G [cytosol] → ADP [cytosol] + H+ [cytosol] + Pi [cytosol] + Lithocholic acid-24glucuronide, CDCA-24G [extracellular] | several | - | ABCC2 or ABCB11 or ABCC3 or ABCG2 | 10529008, 25210150 Closed in the default model.
Glucuronidated Compound Transport (LCA-24G) | Lithocholic acid-24glucuronide, CDCA-24G [cytosol] → Lithocholic acid-24glucuronide, CDCA-24G [endoplasmic reticulum] | several | - | - | - Closed in the default model.
Glucuronidated bile acid excretion (LCA-3G) | ATP [cytosol] + H2O [cytosol] + Lithocholic acid-3glucuronide, CDCA-3G [cytosol] → ADP [cytosol] + H+ [cytosol] + Pi [cytosol] + Lithocholic acid-3glucuronide, CDCA-3G [extracellular] | several | - | ABCC2 or ABCB11 or ABCC3 or ABCG2 | 10529008, 25210150 Closed in the default model.
Glucuronidated Compound Transport (LCA-3G) | Lithocholic acid-3glucuronide, CDCA-3G [cytosol] → Lithocholic acid-3glucuronide, CDCA-3G [endoplasmic reticulum] | several | - | - | - Closed in the default model.
Bile salt transport (hyodeoxycholic acid) | hyodeoxycholate [cytosol] → hyodeoxycholate [endoplasmic reticulum] | several | - | - | 15975683 Closed in the default model.
1A25HVITD2tm | 1-alpha,25-dihydroxyvitamin D2 [mitochondria] → 1-alpha,25-dihydroxyvitamin D2 [cytosol] | several | - | - | - Closed in the default model.
1A25HVITD2t | 1-alpha,25-dihydroxyvitamin D2 [cytosol] → 1-alpha,25-dihydroxyvitamin D2 [extracellular] | several | - | - | - Closed in the default model.
Htmi | H+ [inner mitochondria] → H+ [mitochondria] | several | - | SLC25A14 or UCP1 or SLC25A27 or UCP3 or UCP2 | - Closed in the default model.
MAR10023 | biomass [cytosol] → biomass [extracellular] | several | - | - | -
acyl-CoA pool transport (Cytosol to Peroxisome) | acyl-CoA pool [cytosol] ⇌ acyl-CoA pool [peroxisome] | several | - | - | -
TAG-chylomicron pool transport (Cytosol to Extracellular) | TAG-chylomicron pool [cytosol] → TAG-chylomicron pool [extracellular] | several | - | - | -
TAG-chylomicron pool transport (Cytosol to Lysosome) | TAG-chylomicron pool [cytosol] ⇌ TAG-chylomicron pool [lysosome] | several | - | - | -
1,2-diacylglycerol-LD-PC pool transport(Cytosol to Golgi apparatus) | 1,2-diacylglycerol-LD-PC pool [cytosol] ⇌ 1,2-diacylglycerol-LD-PC pool [Golgi apparatus] | several | - | - | -
1,2-diacylglycerol-LD-PC pool transport(Cytosol to Nucleus) | 1,2-diacylglycerol-LD-PC pool [cytosol] ⇌ 1,2-diacylglycerol-LD-PC pool [nucleus] | several | - | - | -
1,2-diacylglycerol-LD-PC pool transport(Cytosol to Extracellular) | 1,2-diacylglycerol-LD-PC pool [cytosol] → 1,2-diacylglycerol-LD-PC pool [extracellular] | several | - | - | - Closed in the default model.
1,2-diacylglycerol-LD-PI pool transport(Cytosol to Extracellular) | 1,2-diacylglycerol-LD-PI pool [cytosol] → 1,2-diacylglycerol-LD-PI pool [nucleus] | several | - | - | - Closed in the default model.
CDP-diacylglycerol-CL pool transport(Cytosol to Mitochondria) | CDP-diacylglycerol-CL pool [cytosol] ⇌ CDP-diacylglycerol-CL pool [mitochondria] | several | - | - | -
fatty acid-chylomicron pool transport(Cytosol to Extracellular) | fatty acid-chylomicron pool [cytosol] → fatty acid-chylomicron pool [extracellular] | several | - | - | -
fatty acid-VLDL pool transport(Cytosol to Extracellular) | fatty acid-VLDL pool [cytosol] → fatty acid-VLDL pool [extracellular] | several | - | - | -
phosphatidate-LD-PI pool transport(Cytosol to Mitochondria) | phosphatidate-LD-PI pool [cytosol] → phosphatidate-LD-PI pool [mitochondria] | several | - | - | - Closed in the default model.
phosphatidate-LD-PI pool transport(Cytosol to Endoplasmic reticulum) | phosphatidate-LD-PI pool [cytosol] ⇌ phosphatidate-LD-PI pool [endoplasmic reticulum] | several | - | - | -
protein transport (Cytosol to Endoplasmic reticulum) | [protein] [cytosol] ⇌ [protein] [endoplasmic reticulum] | several | - | - | -
N-formyl-L-glutamate transport (Cytosol to Extracellular) | N-formyl-L-glutamate [cytosol] → N-formyl-L-glutamate [extracellular] | several | - | - | - Closed in the default model.
MAR10100 | ATP [cytosol] + H2O [cytosol] + taurodehydrocholic acid [cytosol] → ADP [cytosol] + H+ [cytosol] + Pi [cytosol] + taurodehydrocholic acid [extracellular] | several | - | ABCB11 or ABCC3 | 17404808, 19498215 Closed in the default model.
MAR10101 | ATP [cytosol] + H2O [cytosol] + taurohyocholic acid [cytosol] → ADP [cytosol] + H+ [cytosol] + Pi [cytosol] + taurohyocholic acid [extracellular] | several | - | ABCB11 or ABCC3 | 17404808, 19498215 Closed in the default model.
MAR10102 | ATP [cytosol] + H2O [cytosol] + glycohyocholic acid [cytosol] → ADP [cytosol] + H+ [cytosol] + Pi [cytosol] + glycohyocholic acid [extracellular] | several | - | ABCB11 or ABCC3 | 17404808, 19498215 Closed in the default model.
MAR10109 | ATP [cytosol] + H2O [cytosol] + glycodehydrocholic acid [cytosol] → ADP [cytosol] + H+ [cytosol] + Pi [cytosol] + glycodehydrocholic acid [extracellular] | several | - | ABCB11 or ABCC3 | 17404808, 19498215 Closed in the default model.
MAR10117 | ATP [cytosol] + H2O [cytosol] + tauro-omega-muricholic acid [cytosol] → ADP [cytosol] + H+ [cytosol] + Pi [cytosol] + tauro-omega-muricholic acid [extracellular] | several | - | ABCB11 or ABCC3 | 17404808, 19498215 Closed in the default model.
MAR10126 | ATP [cytosol] + H2O [cytosol] + glycohyodeoxycholic acid [cytosol] → ADP [cytosol] + H+ [cytosol] + Pi [cytosol] + glycohyodeoxycholic acid [extracellular] | several | - | ABCB11 or ABCC3 | 17404808, 19498215 Closed in the default model.
MAR00025 | activation-ppara [nucleus] → activation-ppara [cytosol] | several | - | ME1 or TRIB3 or SULT2A1 or HMGCS1 or G0S2 or SLC27A1 or GLIPR1 or RGL1 or TNFRSF21 or TIAM2 or PLIN2 or NPAS2 or TXNRD1 | 12505311, 14999402, 19710929, 17604218, 16476485, 18288277, 16503871, 10529898, 11330046 Closed in the default model.
MAR00030 | activation-ppara [cytosol] → activation-ppara [nucleus] | several | - | PDK4 or ABCB4 or FAS or SREBF1 or SCD or PLTP or SULT2A1 or CBX1 or CPT1A or APOA5 or EHHADH or ACADM or APOA1 or SLC27A1 or HMGCS2 or FADS2 or CD36 or MTTP or PLIN2 or FADS1 or ACSL1 or UGT2B4 or CPT2 or APOA2 or ACOX1 or FABP1 or ABCA1 or PLIN1 or PEX11A or SLC27A4 or GPD1 or ANGPTL4 or FASN or LPL or CIDEA or PNPLA2 or DGAT1 or PDIA2 or CYP4A11 or ACACA | 12505311, 14999402, 19710929, 17604218, 16476485, 18288277, 16503871, 10529898, 11330046 Closed in the default model.
MAR01592 | 7alpha,12alpha-dihydroxycholest-4-en-3-one [endoplasmic reticulum] + ATP [endoplasmic reticulum] + H2O [endoplasmic reticulum] → 7alpha,12alpha-dihydroxycholest-4-en-3-one [cytosol] + ADP [endoplasmic reticulum] + H+ [endoplasmic reticulum] + Pi [endoplasmic reticulum] | several | - | - | 12543708 Closed in the default model.
MAR01593 | 7alpha,12alpha-dihydroxycholest-4-en-3-one [cytosol] → 7alpha,12alpha-dihydroxycholest-4-en-3-one [endoplasmic reticulum] | several | - | - | 12543708 Closed in the default model.
Transport of 7Alpha, 12Alpha-Dihydroxycholest-4-En-3-One, Active Transport | 7alpha,12alpha-dihydroxycholest-4-en-3-one [cytosol] + ATP [cytosol] + H2O [cytosol] → ADP [cytosol] + H+ [cytosol] + Pi [cytosol] + 7alpha,12alpha-dihydroxycholest-4-en-3-one [extracellular] | several | - | ABCB11 or ABCC3 or ABCC11 | 19498215 Closed in the default model.
MAR09581 | guanidine [cytosol] → guanidine [extracellular] | several | - | SLC22A3 or SLC22A1 | - Closed in the default model.
MAR09582 | guanidine [extracellular] + H+ [extracellular] → guanidine [cytosol] + H+ [cytosol] | several | - | SLC47A1 or SLC47A2 | - Closed in the default model.
MAR09583 | metformin [cytosol] → metformin [extracellular] | several | - | SLC22A2 or SLC22A1 | - Closed in the default model.
MAR09584 | H+ [extracellular] + metformin [extracellular] → H+ [cytosol] + metformin [cytosol] | several | - | SLC47A1 or SLC47A2 | - Closed in the default model.
MAR00018 | cholesterol [cytosol] ⇌ cholesterol [extracellular] | several | - | NPC1L1 | -
MAR00019 | cholesterol-ester pool [extracellular] → cholesterol-ester pool [lysosome] | several | - | SCARB1 | - Closed in the default model.
MAR03597 | cholesterol-ester pool [lysosome] → cholesterol-ester pool [endoplasmic reticulum] | several | - | - | -
MAR00020 | cholesterol-ester pool [cytosol] ⇌ cholesterol-ester pool [endoplasmic reticulum] | several | - | - | -
MAR00444 | glycerol [cytosol] → glycerol [extracellular] | several | - | AQP7 or AQP3 or AQP7B | 9124577 Closed in the default model.
Water And Glycerol Transport by Aqp | glycerol [extracellular] + H2O [extracellular] → glycerol [cytosol] + H2O [cytosol] | several | - | AQP9 or AQP10 or AQP7 or AQP3 | - Closed in the default model.
MAR00446 | glycerol [cytosol] ⇌ glycerol [mitochondria] | several | - | - | 9124577
MAR00469 | ATP [cytosol] + H2O [cytosol] + PE-LD pool [cytosol] → ADP [cytosol] + H+ [cytosol] + PE-LD pool [extracellular] + Pi [cytosol] | several | - | - | 12663868, 16622704, 17404808 Closed in the default model.
Phosphatidylethanolamine Flippase | ATP [cytosol] + H2O [cytosol] + PE-LD pool [extracellular] → ADP [cytosol] + H+ [cytosol] + PE-LD pool [cytosol] + Pi [cytosol] | several | 3.6.3.1 | ABCB4 or ATP8A1 or ATP10A | 10198212, 10856717, 11353404 Closed in the default model.
MAR08528 | PE-LD pool [cytosol] → PE-LD pool [mitochondria] | several | - | - | - Closed in the default model.
MAR00464 | PE-LD pool [cytosol] → PE-LD pool [endoplasmic reticulum] | several | - | - | - Closed in the default model.
Phosphatidylethanolamine Flippase | ATP [cytosol] + H2O [cytosol] + PE-LD pool [cytosol] → ADP [cytosol] + H+ [cytosol] + PE-LD pool [mitochondria] + Pi [cytosol] | several | 3.6.3.1 | ATP8A1 or ATP10A | 10198212, 10856717, 11353404
Phosphatidylethanolamine Transport | PE-LD pool [extracellular] → PE-LD pool [cytosol] | several | 2.3.1.12 | - | 11591435, 12814641, 15599942, 1679347, 7487879, 8188243 Closed in the default model.
MAR01910 | ATP [endoplasmic reticulum] + cholesterol [endoplasmic reticulum] + H2O [endoplasmic reticulum] → ADP [endoplasmic reticulum] + cholesterol [cytosol] + H+ [endoplasmic reticulum] + Pi [endoplasmic reticulum] | several | - | - | 15209530 Closed in the default model.
MAR01911 | ATP [cytosol] + cholesterol [cytosol] + H2O [cytosol] → ADP [cytosol] + cholesterol [extracellular] + H+ [cytosol] + Pi [cytosol] | several | - | (ABCG5 and ABCG8) or ABCA1 or ABCG1 | 12663868, 16622704, 17404808
MAR01919 | cholesterol + PAPS → cholesterol-sulfate + H+ + PAP | cytosol | 2.8.2.2 | SULT2B1 or SULT1A3 | -
MAR07949 | cholesterol-sulfate [cytosol] → cholesterol-sulfate [endoplasmic reticulum] | several | - | - | - Closed in the default model.
Transport of Cholesterol Sulfate, Extracellular Space, within Lipoproteins | cholesterol-sulfate [cytosol] → cholesterol-sulfate [extracellular] | several | - | - | 10998465
MAR01915 | cholesterol [cytosol] → cholesterol [mitochondria] | several | - | - | - Closed in the default model.
MAR05046 | cholesterol [lysosome] ⇌ cholesterol [mitochondria] | several | - | STARD3 | -
MAR01917 | cholesterol [cytosol] ⇌ cholesterol [lysosome] | several | - | HDLBP or NPC1 | -
MAR05045 | cholesterol [lysosome] → cholesterol [endoplasmic reticulum] | several | - | - | - Closed in the default model.
MAR01530 | cholesterol [cytosol] ⇌ cholesterol [endoplasmic reticulum] | several | - | - | -
Cholesterol Intracellular Transport | cholesterol [endoplasmic reticulum] → cholesterol [mitochondria] | several | - | - | 12370263, 12770731 Closed in the default model.
ATP-Binding Cassette (ABC) Tcdb:3.A.1.204.5 | ATP [endoplasmic reticulum] + cholesterol [endoplasmic reticulum] + H2O [endoplasmic reticulum] → ADP [endoplasmic reticulum] + cholesterol [extracellular] + H+ [endoplasmic reticulum] + Pi [endoplasmic reticulum] | several | - | ABCG5 and ABCG8 | 15209530 Closed in the default model.
MAR01916 | cholesterol [cytosol] ⇌ cholesterol [Golgi apparatus] | several | - | HDLBP or NPC1 | -
MAR08661 | ATP [cytosol] + cholesterol [Golgi apparatus] + H2O [cytosol] → ADP [cytosol] + cholesterol [cytosol] + H+ [cytosol] + Pi [cytosol] | several | - | ABCA1 | -
MAR04321 | fructose [cytosol] ⇌ fructose [extracellular] | several | - | SLC2A9 or SLC2A11 or SLC2A8 or SLC2A5 or SLC2A2 or SLC2A7 | 12750891
MAR08872 | fructose [extracellular] + Na+ [extracellular] → fructose [cytosol] + Na+ [cytosol] | several | - | SLC5A9 | - Closed in the default model.
MAR04844 | adenosine [cytosol] + inosine [extracellular] ⇌ adenosine [extracellular] + inosine [cytosol] | several | 2.3.1.85 | FASN | 1550832, 8438778
MAR04845 | adenosine [extracellular] + Na+ [extracellular] → adenosine [cytosol] + Na+ [cytosol] | several | - | SLC28A2 or SLC28A1 or SLC28A3 | 12856181, 10772724 Closed in the default model.

Subsystem: Transport reactions